One subsystem of AGORA2 Streptococcus anginosus SK52, a genome-scale metabolic model of Streptococcus anginosus SK52, version 2.01: 60 reactions and 34 genes.

1. R07384
   CMP + 2 H+ + Plasmenylethanolamine <=> 1-Alkenyl-2-acylglycerol + CDP-ethanolamine(1-)  (cytosol)
   Genes: B6C93_RS00310 or mraY
   MetaNetX MNXR17268

2. CDP-glycerol polyglycerophosphate glycerophosphotransferase
   N-Acetyl-beta-D-mannosaminyl-1,4-N-acetyl-D- glucosaminyldiphosphoundecaprenol + 45 CDPglycerol <=> 45 CMP + 45 H+ + Prenol-45n teichoic acid  (cytosol)
   MetaNetX MNXR28650

3. D-alanine-polyphosphoribitol ligase
   45 D-alanine + 45 ATP + Prenol-45n teichoic acid => 45 AMP + 45 H2O + 45 Diphosphate + Prenol-45n teichoic acid-alanine substituted  (cytosol)
   Genes: B6C93_RS08155 and (dltC or B6C93_RS08145) and B6C93_RS08140 and B6C93_RS08150
   MetaNetX MNXR28649

4. Teichoic acid D-alanine substituted export
   Peptidoglycan polymer (n-1 subunits) + Prenol-45n teichoic acid-alanine substituted <=> glycerol teichoic acid (n=45), linked, D-ala substituted + Undecaprenyl phosphate  (cytosol)
   MetaNetX MNXR28654

5. UDP-N-acetylglucosamine:undecaprenylphosphate N-acetylglucosamine -1-phosphate transferase, EC 2.7.8.33
   UDP-N-acetyl-alpha-D-glucosamine(2-) + Undecaprenyl phosphate => UMP + Undecaprenyl diphospho N-acetyl-glucosamine  (cytosol)
   Genes: B6C93_RS00460
   MetaNetX MNXR81467

6. Minor teichoic acid synthesis (n=30)
   H2O + 30 UDP-N-acetyl-D-galactosamine(2-) + 30 UDPglucose <=> minor teichoic acid (acetylgalactosamine glucose phosphate, n=30) + 30 UDP + 30 UMP  (cytosol)
   MetaNetX MNXR84311

7. phospho-N-acetylmuramoyl-pentapeptide-transferase (gamma-glutamate), EC 2.7.8.13
   UDP-N-acetylmuramoyl-L-alanyl-gamma-D-glutamyl-L-lysyl-D-alanyl-D-alanine + Undecaprenyl phosphate => Undecaprenyl-diphospho-N-acetylmuramoyl-L-alanyl-gamma-D-glutamyl-L-lysyl-D-alanyl-D-alanine + UMP  (cytosol)
   Genes: B6C93_RS00310 or mraY
   MetaNetX MNXR55822

8. UDP-N-acetylglucosamine-N-acetylmuramyl-(pentapeptide)pyrophosphoryl-undecaprenol N-acetylglucosamine transferase, EC 2.4.1.227
   Undecaprenyl-diphospho-N-acetylmuramoyl-L-alanyl-gamma-D-glutamyl-L-lysyl-D-alanyl-D-alanine + UDP-N-acetyl-alpha-D-glucosamine(2-) => H+ + Undecaprenyl-diphospho-N-acetylmuramoyl-(N-acetylglucosamine)-L-alanyl-gamma-D-glutamyl-L-lysyl-D-alanyl-D-alanine + UDP  (cytosol)
   Genes: B6C93_RS00820
   MetaNetX MNXR55984

9. glutamine synthetase (uaaGgla), EC 6.3.1.2
   ATP + Ammonium + Undecaprenyl-diphospho-N-acetylmuramoyl-(N-acetylglucosamine)-L-alanyl-gamma-D-glutamyl-L-lysyl-D-alanyl-D-alanine => ADP + H+ + phosphate + Undecaprenyl-diphospho-N-acetylmuramoyl-(N-acetylglucosamine)-L-alanyl-D-isoglutaminyl-L-lysyl-D-alanyl-D-alanine  (cytosol)
   Genes: B6C93_RS06180
   MetaNetX MNXR83020

10. phospho-N-acetylmuramoyl-pentapeptide-transferase (meso-2,6-diaminopimelate), EC 2.7.8.13
   Undecaprenyl phosphate + UDP-N-acetylmuramoyl-L-alanyl-D-glutamyl-meso-2,6-diaminopimeloyl-D-alanyl-D-alanine => Undecaprenyl-diphospho-N-acetylmuramoyl-L-alanyl-D-glutamyl-meso-2,6-diaminopimeloyl-D-alanyl-D-alanine + UMP  (cytosol)
   Genes: B6C93_RS00310 or mraY
   MetaNetX MNXR4101

11. UDP-N-acetylglucosamine-N-acetylmuramyl-(pentapeptide)pyrophosphoryl-undecaprenol N-acetylglucosamine transferase, EC 2.4.1.227
   UDP-N-acetyl-alpha-D-glucosamine(2-) + Undecaprenyl-diphospho-N-acetylmuramoyl-L-alanyl-D-glutamyl-meso-2,6-diaminopimeloyl-D-alanyl-D-alanine => H+ + Undecaprenyl-diphospho-N-acetylmuramoyl-(N-acetylglucosamine)-L-ala-D-glu-meso-2,6-diaminopimeloyl-D-ala-D-ala + UDP  (cytosol)
   Genes: B6C93_RS00820
   MetaNetX MNXR55985

12. glutamine synthetase (uaagmda), EC 6.3.1.2
   ATP + Ammonium + Undecaprenyl-diphospho-N-acetylmuramoyl-(N-acetylglucosamine)-L-ala-D-glu-meso-2,6-diaminopimeloyl-D-ala-D-ala => ADP + H+ + phosphate + Undecaprenyl-diphospho-N-acetylmuramoyl-(N-acetylglucosamine)-L-alanyl-D-glutaminyl-meso-2,6-diaminopimeloyl-D-alanyl-D-alanine  (cytosol)
   Genes: B6C93_RS06180
   MetaNetX MNXR83021

13. Peptidoglycan subunit synthesis
   Peptidoglycan polymer (n-1 subunits) + H+ + Undecaprenyl-diphospho-N-acetylmuramoyl-(N-acetylglucosamine)-L-ala-D-glu-meso-2,6-diaminopimeloyl-D-ala-D-ala => Peptidoglycan polymer (n subunits) + CO2 + Undecaprenyl diphosphate  (cytosol)
   Genes: B6C93_RS06150 or B6C93_RS09005 or B6C93_RS00540
   MetaNetX MNXR67415

14. undecaprenyl-diphosphatase, EC 3.6.1.27
   H2O + Undecaprenyl diphosphate => H+ + phosphate + Undecaprenyl phosphate  (cytosol)
   Genes: EL079_RS05605 or B6C93_RS00450
   MetaNetX MNXR55989

15. Teichoic acid glucose substituted export
   Peptidoglycan polymer (n-1 subunits) + Prenol-45n teichoic acid-glucose substituted <=> glycerol teichoic acid (n=45), linked, glucose substituted + Undecaprenyl phosphate  (cytosol)
   MetaNetX MNXR28653

16. Teichoic acid unsubstituted export
   Peptidoglycan polymer (n-1 subunits) + Prenol-45n teichoic acid <=> glycerol teichoic acid (n=45), linked, unsubstituted + Undecaprenyl phosphate  (cytosol)
   MetaNetX MNXR28652

17. Polyglycerol-phosphate alpha-glucosyltransferase
   Prenol-45n teichoic acid + 45 UDPglucose <=> 45 H+ + Prenol-45n teichoic acid-glucose substituted + 45 UDP  (cytosol)
   MetaNetX MNXR80491

18. Ethanolamine ammonia-lyase, EC 4.3.1.7
   Ethanolamine => Acetaldehyde + Ammonium  (cytosol)
   Genes: B6C93_RS08705 or purB
   Rhea 15316; KEGG R00749; MetaNetX MNXR97968

19. glucosamine-1-phosphate N-acetyltransferase, EC 2.3.1.157
   Acetyl-CoA + D-Glucosamine 1-phosphate => N-Acetyl-D-glucosamine 1-phosphate + CoA + H+  (cytosol)
   Genes: 1000570.3.1150_5_4.peg
   MetaNetX MNXR2417

20. glutamine synthetase (uaaAgld), EC 6.3.1.2
   ATP + Ammonium + Undecaprenyl-diphospho-N-acetylmuramoyl-(N-acetylglucosamine)-L-alanyl-D-glutamyl-L-lysyl-D-alanyl-D-alanine => ADP + H+ + phosphate + Undecaprenyl-diphospho-N-acetylmuramoyl-(N-acetylglucosamine)-L-alanyl-D-glutaminyl-L-lysyl-D-alanyl-D-alanine  (cytosol)
   Genes: B6C93_RS06180
   MetaNetX MNXR83019

21. Hexadecanoyl(palmitoyl)-glycerol-3-phosphate O-acyltransferase
   Glycerol 3-phosphate + fa6coa,Iso-C16:0 CoA Isohexadecanoyl-CoA <=> 1-hexadecanoyl-sn-glycerol 3-phosphate + CoA  (cytosol)
   Genes: plsY or (B6C93_RS02790 and B6C93_RS08610)
   MetaNetX MNXR80496

22. isoheptadecanoyl-UDP-glucosyltransferase (monoglucosyl)
   1,2-Diisoheptadecanoyl-sn-glycerol + UDPglucose <=> H+ + Monoglucosyl-1,2 diisoheptadecanoylglycerol + UDP  (cytosol)
   MetaNetX MNXR80528

23. isoheptadecanoyl-UDP-glucosyltransferase (diglucosyl)
   Monoglucosyl-1,2 diisoheptadecanoylglycerol + UDPglucose <=> Diglucosyl-1,2 diisoheptadecanoylglycerol + H+ + UDP  (cytosol)
   MetaNetX MNXR80519

24. isoheptadecanoyl-lipoteichoic acid synthesis (n=24), linked, unsubstituted, EC 2.7.8.12
   24 CDPglycerol + Diglucosyl-1,2 diisoheptadecanoylglycerol <=> 24 CMP + 24 H+ + Isoheptadecanoyllipoteichoic acid (n=24), linked, unsubstituted  (cytosol)
   MetaNetX MNXR28749

25. Isoheptadecanoyl-lipoteichoic acid synthesis n=24 linked glucose substituted
   Isoheptadecanoyllipoteichoic acid (n=24), linked, unsubstituted + 24 UDPglucose <=> 24 H+ + Isoheptadecanoyllipoteichoic acid (n=24), linked, glucose substituted + 24 UDP  (cytosol)
   MetaNetX MNXR80537

26. Isoheptadecanoyl-lipoteichoic acid synthesis n=24 unlinked D-alanine substituted
   24 D-alanine + 24 ATP + Isoheptadecanoyllipoteichoic acid (n=24), linked, unsubstituted => 24 AMP + 24 H2O + Isoheptadecanoyllipoteichoic acid (n=24), linked, D-alanine substituted + 24 Diphosphate  (cytosol)
   Genes: B6C93_RS08140
   MetaNetX MNXR28776

27. isoheptadecanoyl-lipoteichoic acid synthesis (n=24), linked, N-acetylglucosamine substituted, EC 2.7.8.-
   Isoheptadecanoyllipoteichoic acid (n=24), linked, unsubstituted + 24 UDP-N-acetyl-alpha-D-glucosamine(2-) <=> 24 H+ + Isoheptadecanoyllipoteichoic acid (n=24), linked, N-acetyl-D-glucosamine + 24 UDP  (cytosol)
   Genes: B6C93_RS00460
   MetaNetX MNXR67457

28. phosphoglucosamine mutase, EC 5.4.2.10
   D-Glucosamine 1-phosphate <=> D-Glucosamine 6-phosphate  (cytosol)
   Genes: 1000570.3.1618_3.peg
   MetaNetX MNXR4183

29. Stearoyl-glycerol-3-phosphate O-acyltransferase
   Glycerol 3-phosphate + Stearoyl-CoA (n-C18:0CoA) => 1-octadecanoyl-sn-glycerol 3-phosphate + CoA  (cytosol)
   Genes: plsY or (B6C93_RS02790 and B6C93_RS08610)
   MetaNetX MNXR92341

30. Stearoyl-UDP-glucosyltransferase monoglucosyl
   1,2-Diacyl-sn-glycerol (dioctadecanoyl, n-C18:0) + UDPglucose => H+ + Monoglucosyl-1,2 distearoylglycerol + UDP  (cytosol)
   MetaNetX MNXR94335

31. Stearoyl-UDP-glucosyltransferase diglucosyl
   Monoglucosyl-1,2 distearoylglycerol + UDPglucose => Diglucosyl-1,2 distearoylglycerol + H+ + UDP  (cytosol)
   MetaNetX MNXR80518

32. stearoyl-lipoteichoic acid synthesis (n=24), linked, unsubstituted, EC 2.7.8.12
   24 CDPglycerol + Diglucosyl-1,2 distearoylglycerol <=> 24 CMP + 24 H+ + Stearoyllipoteichoic acid (n=24), linked, unsubstituted  (cytosol)
   MetaNetX MNXR28748

33. Stearoyl-lipoteichoic acsd synthesis n=24 linked glucose substituted
   Stearoyllipoteichoic acid (n=24), linked, unsubstituted + 24 UDPglucose <=> 24 H+ + Stearoyllipoteichoic acid (n=24), linked, glucose substituted + 24 UDP  (cytosol)
   MetaNetX MNXR80536

34. Stearoyl-lipoteichoic acid synthesis n=24 unlinked D-alanine substituted
   24 D-alanine + 24 ATP + Stearoyllipoteichoic acid (n=24), linked, unsubstituted => 24 AMP + 24 H2O + 24 Diphosphate + Stearoyllipoteichoic acid (n=24), linked, D-alanine substituted  (cytosol)
   Genes: B6C93_RS08140
   MetaNetX MNXR28775

35. stearoyl-lipoteichoic acid synthesis (n=24), linked, N-acetylglucosamine substituted, EC 2.7.8.-
   Stearoyllipoteichoic acid (n=24), linked, unsubstituted + 24 UDP-N-acetyl-alpha-D-glucosamine(2-) <=> 24 H+ + Stearoyllipoteichoic acid (n=24), linked, N-acetyl-D-glucosamine + 24 UDP  (cytosol)
   Genes: B6C93_RS00460
   MetaNetX MNXR67456

36. Tetradecanoyl-CoA(myristoyl)-glycerol-3-phosphate O-acyltransferase
   Glycerol 3-phosphate + Tetradecanoyl-CoA (n-C14:0CoA) <=> 1-tetradecanoyl-sn-glycerol 3-phosphate + CoA  (cytosol)
   Genes: plsY or (B6C93_RS02790 and B6C93_RS08610)
   MetaNetX MNXR28660

37. DTDP-4-Dehydrorhamnose 3, 5-Epimerase, EC 5.1.3.13
   dTDP-4-dehydro-6-deoxy-alpha-D-glucose(2-) => dTDP-4-dehydro-6-deoxy-L-mannose(2-)  (cytosol)
   Genes: EL079_RS04250 or B6C93_RS01800
   MetaNetX MNXR74752

38. anteisoheptadecanoyl-lipoteichoic acid synthesis (n=24), linked, unsubstituted, EC 2.7.8.12
   24 CDPglycerol + Diglucosyl-1,2 dianteisoheptadecanoylglycerol <=> Anteisoheptadecanoyllipoteichoic acid (n=24), linked, unsubstituted + 24 CMP + 24 H+  (cytosol)
   MetaNetX MNXR28750

39. Anteisoheptadecanoyl-lipoteichoic acid synthesis n=24 linked glucose substituted
   Anteisoheptadecanoyllipoteichoic acid (n=24), linked, unsubstituted + 24 UDPglucose <=> Anteisoheptadecanoyllipoteichoic acid (n=24), linked, glucose substituted + 24 H+ + 24 UDP  (cytosol)
   MetaNetX MNXR80538

40. Anteisoheptadecanoyl-lipoteichoic acid synthesis n=24 unlinked D-alanine substituted
   Anteisoheptadecanoyllipoteichoic acid (n=24), linked, unsubstituted + 24 D-alanine + 24 ATP => Anteisoheptadecanoyllipoteichoic acid (n=24), linked, D-alanine substituted + 24 AMP + 24 H2O + 24 Diphosphate  (cytosol)
   Genes: B6C93_RS08140
   MetaNetX MNXR28777

41. anteisoheptadecanoyl-lipoteichoic acid synthesis (n=24), linked, N-acetylglucosamine substituted, EC 2.7.8.-
   Anteisoheptadecanoyllipoteichoic acid (n=24), linked, unsubstituted + 24 UDP-N-acetyl-alpha-D-glucosamine(2-) <=> Anteisoheptadecanoyllipoteichoic acid (n=24), linked, N-acetyl-D-glucosamine + 24 H+ + 24 UDP  (cytosol)
   Genes: B6C93_RS00460
   MetaNetX MNXR67458

42. Myristoyl-lipoteichoic acid synthesis n=24 unlinked D-alanine substituted
   24 D-alanine + 24 ATP + Myristoyllipoteichoic acid (n=24), linked, unsubstituted => 24 AMP + 24 H2O + Myristoyllipoteichoic acid (n=24), linked, D-alanine substituted + 24 Diphosphate  (cytosol)
   Genes: B6C93_RS08140
   MetaNetX MNXR94336

43. Palmitoyl-lipoteichoic acid synthesis n=24 unlinked D-alanine substituted
   24 D-alanine + 24 ATP + Palmitoyllipoteichoic acid (n=24), linked, unsubstituted => 24 AMP + 24 H2O + Palmitoyllipoteichoic acid (n=24), linked, D-alanine substituted + 24 Diphosphate  (cytosol)
   Genes: B6C93_RS08140
   MetaNetX MNXR28773

44. Anteisopentadecanoyl-lipoteichoic acid synthesis n=24 unlinked D-alanine substituted
   Anteisopentadecanoyllipoteichoic acid (n=24), linked, unsubstituted + 24 D-alanine + 24 ATP => Anteisopentadecanoyllipoteichoic acid (n=24), linked, D-alanine substituted + 24 AMP + 24 H2O + 24 Diphosphate  (cytosol)
   Genes: B6C93_RS08140
   MetaNetX MNXR80543

45. Isotetradecanoyl-lipoteichoic acid synthesis n=24 unlinked D-alanine substituted
   24 D-alanine + 24 ATP + Isotetradecanoyllipoteichoic acid (n=24), linked, unsubstituted => 24 AMP + 24 H2O + Isotetradecanoyllipoteichoic acid (n=24), linked, D-alanine substituted + 24 Diphosphate  (cytosol)
   Genes: B6C93_RS08140
   MetaNetX MNXR28778

46. Isopentadecanoyl-lipoteichoic acid synthesis n=24 unlinked D-alanine substituted
   24 D-alanine + 24 ATP + Isopentadecanoyllipoteichoic acid (n=24), linked, unsubstituted => 24 AMP + 24 H2O + Isopentadecanoyllipoteichoic acid (n=24), linked, D-alanine substituted + 24 Diphosphate  (cytosol)
   Genes: B6C93_RS08140
   MetaNetX MNXR28779

47. Isohexadecanoyl-lipoteichoic acid synthesis n=24 unlinked D-alanine substituted
   24 D-alanine + 24 ATP + Isohexadecanoyllipoteichoic acid (n=24), linked, unsubstituted => 24 AMP + 24 H2O + Isohexadecanoyllipoteichoic acid (n=24), linked, D-alanine substituted + 24 Diphosphate  (cytosol)
   Genes: B6C93_RS08140
   MetaNetX MNXR28781

48. myristoyl-lipoteichoic acid synthesis (n=24), linked, N-acetylglucosamine substituted, EC 2.7.8.-
   Myristoyllipoteichoic acid (n=24), linked, unsubstituted + 24 UDP-N-acetyl-alpha-D-glucosamine(2-) <=> 24 H+ + Myristoyllipoteichoic acid (n=24), linked, N-acetyl-D-glucosamine + 24 UDP  (cytosol)
   Genes: B6C93_RS00460
   MetaNetX MNXR67455

49. palmitoyl-lipoteichoic acid synthesis (n=24), linked, N-acetylglucosamine substituted, EC 2.7.8.-
   Palmitoyllipoteichoic acid (n=24), linked, unsubstituted + 24 UDP-N-acetyl-alpha-D-glucosamine(2-) <=> 24 H+ + Palmitoyllipoteichoic acid (n=24), linked, N-acetyl-D-glucosamine + 24 UDP  (cytosol)
   Genes: B6C93_RS00460
   MetaNetX MNXR67454

50. anteisopentadecanoyl-lipoteichoic acid synthesis (n=24), linked, N-acetylglucosamine substituted, EC 2.7.8.-
   Anteisopentadecanoyllipoteichoic acid (n=24), linked, unsubstituted + 24 UDP-N-acetyl-alpha-D-glucosamine(2-) <=> Anteisopentadecanoyllipoteichoic acid (n=24), linked, N-acetyl-D-glucosamine + 24 H+ + 24 UDP  (cytosol)
   Genes: B6C93_RS00460
   MetaNetX MNXR67461

51. isotetradecanoyl-lipoteichoic acid synthesis (n=24), linked, N-acetylglucosamine substituted, EC 2.7.8.-
   Isotetradecanoyllipoteichoic acid (n=24), linked, unsubstituted + 24 UDP-N-acetyl-alpha-D-glucosamine(2-) <=> 24 H+ + Isotetradecanoyllipoteichoic acid (n=24), linked, N-acetyl-D-glucosamine + 24 UDP  (cytosol)
   Genes: B6C93_RS00460
   MetaNetX MNXR67459

52. isopentadecanoyl-lipoteichoic acid synthesis (n=24), linked, N-acetylglucosamine substituted, EC 2.7.8.-
   Isopentadecanoyllipoteichoic acid (n=24), linked, unsubstituted + 24 UDP-N-acetyl-alpha-D-glucosamine(2-) <=> 24 H+ + Isopentadecanoyllipoteichoic acid (n=24), linked, N-acetyl-D-glucosamine + 24 UDP  (cytosol)
   Genes: B6C93_RS00460
   MetaNetX MNXR67460

53. isohexadecanoyl-lipoteichoic acid synthesis (n=24), linked, N-acetylglucosamine substituted, EC 2.7.8.-
   Isohexadecanoyllipoteichoic acid (n=24), linked, unsubstituted + 24 UDP-N-acetyl-alpha-D-glucosamine(2-) <=> 24 H+ + Isohexadecanoyllipoteichoic acid (n=24), linked, N-acetyl-D-glucosamine + 24 UDP  (cytosol)
   Genes: B6C93_RS00460
   MetaNetX MNXR67462

54. UDP-N-acetylenolpyruvoylglucosamine reductase, EC 1.1.1.158
   H+ + NADPH + UDP-N-acetyl-3-O-(1-carboxyvinyl)-D-glucosamine => NADP+ + UDP-N-acetylmuramate  (cytosol)
   Genes: murB or EL079_RS04635 or B6C93_RS02195
   MetaNetX MNXR55988

55. UDP-N-acetylmuramoyl-L-alanine synthetase, EC 6.3.2.8
   L-alanine + ATP + UDP-N-acetylmuramate => ADP + H+ + phosphate + UDP-N-acetylmuramoyl-L-alanine  (cytosol)
   Genes: B6C93_RS09185
   MetaNetX MNXR55986

56. UDP-N-acetylmuramoyl-L-alanyl-D-glutamate synthetase, EC 6.3.2.9
   ATP + D-Glutamate + UDP-N-acetylmuramoyl-L-alanine => ADP + H+ + phosphate + UDP-N-acetylmuramoyl-L-alanyl-D-glutamate  (cytosol)
   Genes: B6C93_RS00815
   MetaNetX MNXR5205

57. UDP-N-acetylmuramoyl-L-alanyl-D-glutamate:L-lysine ligase
   ATP + L-lysine + UDP-N-acetylmuramoyl-L-alanyl-D-glutamate <=> ADP + H+ + phosphate + UDP-N-acetylmuramoyl-L-alanyl-alpha-D-glutamyl-L-lysine  (cytosol)
   Genes: EL079_RS08735 or B6C93_RS06125

58. UDP-N-acetylmuramoyl-L-alanyl-D-glutamyl-meso-2,6-diaminopimelate synthetase, EC 6.3.2.13
   meso-2,6-Diaminoheptanedioate + ATP + UDP-N-acetylmuramoyl-L-alanyl-D-glutamate => ADP + H+ + phosphate + UDP-N-acetylmuramoyl-L-alanyl-D-gamma-glutamyl-meso-2,6-diaminopimelate  (cytosol)
   Genes: EL079_RS05125 or EL079_RS05110
   MetaNetX MNXR5186

59. UDP-N-acetylmuramoyl-L-alanyl-D-glutamyl-meso-2,6-diaminopimeloyl-D-alanyl-D-alanine synthetase, EC 6.3.2.15
   D-Alanyl-D-alanine + ATP + UDP-N-acetylmuramoyl-L-alanyl-D-gamma-glutamyl-meso-2,6-diaminopimelate => ADP + H+ + phosphate + UDP-N-acetylmuramoyl-L-alanyl-D-glutamyl-meso-2,6-diaminopimeloyl-D-alanyl-D-alanine  (cytosol)
   MetaNetX MNXR5251

60. Undecaprenyl diphosphate synthase, EC 2.5.1.31
   Farnesyl diphosphate + 8 Isopentenyl diphosphate => 8 Diphosphate + Undecaprenyl diphosphate  (cytosol)
   Genes: B6C93_RS06300
   MetaNetX MNXR55990

Genes: B6C93_RS00460, B6C93_RS08155, dltC, B6C93_RS08145, B6C93_RS08140, B6C93_RS08150, EL079_RS08735, B6C93_RS06125, B6C93_RS00310, mraY, B6C93_RS08705, purB, 1000570.3.1150_5_4.peg, B6C93_RS06180, plsY, B6C93_RS02790, B6C93_RS08610, B6C93_RS06150, B6C93_RS09005, B6C93_RS00540, 1000570.3.1618_3.peg, EL079_RS04250, B6C93_RS01800, EL079_RS05125, EL079_RS05110, B6C93_RS00820, B6C93_RS00815, B6C93_RS09185, murB, EL079_RS04635, B6C93_RS02195, EL079_RS05605, B6C93_RS00450, B6C93_RS06300

Subsystem: Cell wall biosynthesis